L-glutamine Biosynthesis in an organism or community that the file does not name
Subsystem of Core_model_1_0_0_alpha (Subasree514/Flux_Simulations), a genome-scale metabolic model of an organism or community that the file does not name. It holds 3 reactions.

- ATP + NH3 + L-Glutamate => L-Glutamine + H+ + Pi + ADP in the cytoplasm. GLUTAMINESYN-RXN:Glutamate--ammonia ligase (EC 6.3.1.2), no gene assigned.
- L-Glutamate + ATP + NH3 => Pi + H+ + L-Glutamine + ADP in the mitochondrion. GLUTAMINESYN-RXN:Glutamate--ammonia ligase (EC 6.3.1.2), no gene assigned.
- NH3 + ATP + L-Glutamate => ADP + H+ + Pi + L-Glutamine in the plastid. GLUTAMINESYN-RXN:Glutamate--ammonia ligase (EC 6.3.1.2), no gene assigned.